One subsystem of Gut microbiome atlas model msp_0584, a genome-scale metabolic model of Eggerthella sp. CAG:298 (metagenomic species pangenome msp_0584): 154 reactions.
The model file names no subsystems; reactions are grouped by the subsystem or pathway that their identifiers have in BiGG, VMH, KEGG or MetaCyc, so a group may be only a fragment of its pathway.

reaction | equation | compartment | EC | gene rule | PMID
t_Cl | Cl- [boundary] <=> Cl- [cytosol] | several | - | - | -
t_Sulfate | Sulfate [boundary] <=> Sulfate [cytosol] | several | - | - | -
t_Cu2+ | Cu2+ [boundary] <=> Cu2+ [cytosol] | several | - | - | -
t_Mg | Mg [boundary] <=> Mg [cytosol] | several | - | - | -
t_Ca2+ | Ca2+ [boundary] <=> Ca2+ [cytosol] | several | - | - | -
t_NH3 | NH3 [boundary] <=> NH3 [cytosol] | several | - | - | -
t_H2O | H2O [boundary] <=> H2O [cytosol] | several | - | - | -
t_Biomass | Biomass [boundary] <=> Biomass [cytosol] | several | - | - | -
t_Butyrate | Butyrate [boundary] <=> Butyrate [cytosol] | several | - | - | -
t_D-Lactate | D-Lactate [boundary] <=> D-Lactate [cytosol] | several | - | - | -
t_Ethanol | Ethanol [boundary] <=> Ethanol [cytosol] | several | - | - | -
t_Formate | Formate [boundary] <=> Formate [cytosol] | several | - | - | -
t_H2 | H2 [boundary] <=> H2 [cytosol] | several | - | - | -
t_L-Lactate | L-Lactate [boundary] <=> L-Lactate [cytosol] | several | - | - | -
t_Nitrite | Nitrite [boundary] <=> Nitrite [cytosol] | several | - | - | -
t_Phosphate | Phosphate [boundary] <=> Phosphate [cytosol] | several | - | - | -
t_Propionate | Propionate [boundary] <=> Propionate [cytosol] | several | - | - | -
t_O2 | O2 [boundary] <=> O2 [cytosol] | several | - | - | -
t_D-Glucose | D-Glucose [boundary] <=> D-Glucose [cytosol] | several | - | - | -
t_CO2 | CO2 [boundary] <=> CO2 [cytosol] | several | - | - | -
t_Acetate | Acetate [boundary] <=> Acetate [cytosol] | several | - | - | -
t_Succinate | Succinate [boundary] <=> Succinate [cytosol] | several | - | - | -
t_(S,S)-2,3-Butanediol | (S,S)-2,3-Butanediol [boundary] <=> (S,S)-2,3-Butanediol [cytosol] | several | - | - | -
t_BDOH | BDOH [boundary] <=> BDOH [cytosol] | several | - | - | -
t_H2S | H2S [boundary] <=> H2S [cytosol] | several | - | - | -
t_Fe2 | Fe2+ [boundary] <=> Fe2+ [cytosol] | several | - | - | -
t_fe3 | fe3 [boundary] <=> fe3 [cytosol] | several | - | - | -
t_Acetaldehyde | Acetaldehyde [boundary] <=> Acetaldehyde [cytosol] | several | - | - | -
t_Adenosine | Adenosine [boundary] <=> Adenosine [cytosol] | several | - | - | -
t_AMP | AMP [boundary] <=> AMP [cytosol] | several | - | - | -
t_BIOT | BIOT [boundary] <=> BIOT [cytosol] | several | - | - | -
t_Choline | Choline [boundary] <=> Choline [cytosol] | several | - | - | -
t_Cytidine | Cytidine [boundary] <=> Cytidine [cytosol] | several | - | - | -
t_Cytosine | Cytosine [boundary] <=> Cytosine [cytosol] | several | - | - | -
t_DAlanine | D-Alanine [boundary] <=> D-Alanine [cytosol] | several | - | - | -
t_Deoxyadenosine | Deoxyadenosine [boundary] <=> Deoxyadenosine [cytosol] | several | - | - | -
t_Deoxyguanosine | Deoxyguanosine [boundary] <=> Deoxyguanosine [cytosol] | several | - | - | -
t_Deoxyinosine | Deoxyinosine [boundary] <=> Deoxyinosine [cytosol] | several | - | - | -
t_Deoxyuridine | Deoxyuridine [boundary] <=> Deoxyuridine [cytosol] | several | - | - | -
t_DRibose | D-Ribose [boundary] <=> D-Ribose [cytosol] | several | - | - | -
t_DSerine | D-Serine [boundary] <=> D-Serine [cytosol] | several | - | - | -
t_GLUM | GLUM [boundary] <=> GLUM [cytosol] | several | - | - | -
t_Glycerol | Glycerol [boundary] <=> Glycerol [cytosol] | several | - | - | -
t_GSH | GSH [boundary] <=> GSH [cytosol] | several | - | - | -
t_Guanine | Guanine [boundary] <=> Guanine [cytosol] | several | - | - | -
t_H2S2O3 | H2S2O3 [boundary] <=> H2S2O3 [cytosol] | several | - | - | -
t_Heme | Heme [boundary] <=> Heme [cytosol] | several | - | - | -
t_Homocysteine | Homocysteine [boundary] <=> Homocysteine [cytosol] | several | - | - | -
t_HYXN | HYXN [boundary] <=> HYXN [cytosol] | several | - | - | -
t_Inosine | Inosine [boundary] <=> Inosine [cytosol] | several | - | - | -
t_LACT | LACT [boundary] <=> LACT [cytosol] | several | - | - | -
t_LAlanine | L-Alanine [boundary] <=> L-Alanine [cytosol] | several | - | - | -
t_LArabinose | L-Arabinose [boundary] <=> L-Arabinose [cytosol] | several | - | - | -
t_LArginine | L-Arginine [boundary] <=> L-Arginine [cytosol] | several | - | - | -
t_LAsparagine | L-Asparagine [boundary] <=> L-Asparagine [cytosol] | several | - | - | -
t_LAspartate | L-Aspartate [boundary] <=> L-Aspartate [cytosol] | several | - | - | -
t_LCysteine | L-Cysteine [boundary] <=> L-Cysteine [cytosol] | several | - | - | -
t_LGlutamate | L-Glutamate [boundary] <=> L-Glutamate [cytosol] | several | - | - | -
t_LGlutamine | L-Glutamine [boundary] <=> L-Glutamine [cytosol] | several | - | - | -
t_LHistidine | L-Histidine [boundary] <=> L-Histidine [cytosol] | several | - | - | -
t_LInositol | L-Inositol [boundary] <=> L-Inositol [cytosol] | several | - | - | -
t_LIsoleucine | L-Isoleucine [boundary] <=> L-Isoleucine [cytosol] | several | - | - | -
t_LLeucine | L-Leucine [boundary] <=> L-Leucine [cytosol] | several | - | - | -
t_LLysine | L-Lysine [boundary] <=> L-Lysine [cytosol] | several | - | - | -
t_LMethionine | L-Methionine [boundary] <=> L-Methionine [cytosol] | several | - | - | -
t_LPhenylalanine | L-Phenylalanine [boundary] <=> L-Phenylalanine [cytosol] | several | - | - | -
t_LThreonine | L-Threonine [boundary] <=> L-Threonine [cytosol] | several | - | - | -
t_LTryptophan | L-Tryptophan [boundary] <=> L-Tryptophan [cytosol] | several | - | - | -
t_LTyrosine | L-Tyrosine [boundary] <=> L-Tyrosine [cytosol] | several | - | - | -
t_LValine | L-Valine [boundary] <=> L-Valine [cytosol] | several | - | - | -
t_Maltose | Maltose [boundary] <=> Maltose [cytosol] | several | - | - | -
t_Niacin | Niacin [boundary] <=> Niacin [cytosol] | several | - | - | -
t_Ornithine | Ornithine [boundary] <=> Ornithine [cytosol] | several | - | - | -
t_PPi | PPi [boundary] <=> PPi [cytosol] | several | - | - | -
t_Pyridoxol | Pyridoxol [boundary] <=> Pyridoxol [cytosol] | several | - | - | -
t_XAN | XAN [boundary] <=> XAN [cytosol] | several | - | - | -
t_5Deoxyadenosine | 5'-Deoxyadenosine [boundary] <=> 5'-Deoxyadenosine [cytosol] | several | - | - | -
t_Acetoacetate | Acetoacetate [boundary] <=> Acetoacetate [cytosol] | several | - | - | -
t_Citrate | Citrate [boundary] <=> Citrate [cytosol] | several | - | - | -
t_CysGly | Cys-Gly [boundary] <=> Cys-Gly [cytosol] | several | - | - | -
t_Glycine | Glycine [boundary] <=> Glycine [cytosol] | several | - | - | -
t_Glycolaldehyde | Glycolaldehyde [boundary] <=> Glycolaldehyde [cytosol] | several | - | - | -
t_LProline | L-Proline [boundary] <=> L-Proline [cytosol] | several | - | - | -
t_Methanol | Methanol [boundary] <=> Methanol [cytosol] | several | - | - | -
t_NAcetylDglucosamine | N-Acetyl-D-glucosamine [boundary] <=> N-Acetyl-D-glucosamine [cytosol] | several | - | - | -
t_PM | PM [boundary] <=> PM [cytosol] | several | - | - | -
t_Putrescine | Putrescine [boundary] <=> Putrescine [cytosol] | several | - | - | -
t_Pyridoxal | Pyridoxal [boundary] <=> Pyridoxal [cytosol] | several | - | - | -
t_Riboflavin | Riboflavin [boundary] <=> Riboflavin [cytosol] | several | - | - | -
t_Sorbitol | Sorbitol [boundary] <=> Sorbitol [cytosol] | several | - | - | -
t_Spermidine | Spermidine [boundary] <=> Spermidine [cytosol] | several | - | - | -
t_Sucrose | Sucrose [boundary] <=> Sucrose [cytosol] | several | - | - | -
t_Taurine | Taurine [boundary] <=> Taurine [cytosol] | several | - | - | -
t_Thiamin | Thiamin [boundary] <=> Thiamin [cytosol] | several | - | - | -
t_Thyminose | Thyminose [boundary] <=> Thyminose [cytosol] | several | - | - | -
t_Tryptamine | Tryptamine [boundary] <=> Tryptamine [cytosol] | several | - | - | -
t_Tyramine | Tyramine [boundary] <=> Tyramine [cytosol] | several | - | - | -
t_Uracil | Uracil [boundary] <=> Uracil [cytosol] | several | - | - | -
t_Uridine | Uridine [boundary] <=> Uridine [cytosol] | several | - | - | -
t_Mn2+ | Mn2+ [boundary] <=> Mn2+ [cytosol] | several | - | - | -
t_Formaldehyde | Formaldehyde [boundary] <=> Formaldehyde [cytosol] | several | - | - | -
t_Fumarate | Fumarate [boundary] <=> Fumarate [cytosol] | several | - | - | -
t_Oxidized glutathione | Oxidized glutathione [boundary] <=> Oxidized glutathione [cytosol] | several | - | - | -
t_Adenine | Adenine [boundary] <=> Adenine [cytosol] | several | - | - | -
t_Nicotinamide | Nicotinamide [boundary] <=> Nicotinamide [cytosol] | several | - | - | -
t_4-Hydroxybenzoate | 4-Hydroxybenzoate [boundary] <=> 4-Hydroxybenzoate [cytosol] | several | - | - | -
t_Co2+ | Co2+ [boundary] <=> Co2+ [cytosol] | several | - | - | -
t_D-Glutamate | D-Glutamate [boundary] <=> D-Glutamate [cytosol] | several | - | - | -
t_Nitrate | Nitrate [boundary] <=> Nitrate [cytosol] | several | - | - | -
t_Chorismate | Chorismate [boundary] <=> Chorismate [cytosol] | several | - | - | -
t_Folate | Folate [boundary] <=> Folate [cytosol] | several | - | - | -
t_N-Acetyl-D-mannosamine | N-Acetyl-D-mannosamine [boundary] <=> N-Acetyl-D-mannosamine [cytosol] | several | - | - | -
t_Siroheme | Siroheme [boundary] <=> Siroheme [cytosol] | several | - | - | -
t_Menaquinone 7 | Menaquinone 7 [boundary] <=> Menaquinone 7 [cytosol] | several | - | - | -
NADH dehydrogenase (menaquinone-7 & 4 protons) | NADH [cytosol] + 5 H+ [cytosol] + Menaquinone 7 [cytosol] => NAD [cytosol] + mql7 [cytosol] + 4 H+ [extracellularC] | several | 1.6.5.3 | - | -
NADH dehydrogenase (Menaquinone 7 & 2 protons) | NADH [cytosol] + 3 H+ [cytosol] + Menaquinone 7 [cytosol] => NAD [cytosol] + mql7 [cytosol] + 2 H+ [extracellularC] | several | - | - | -
t_2-Demethylmenaquinone 8 | 2-Demethylmenaquinone 8 [boundary] <=> 2-Demethylmenaquinone 8 [cytosol] | several | - | - | -
NADH dehydrogenase (demethylmenaquinone-8 & 3 protons) (periplasm) | NADH [cytosol] + 2-Demethylmenaquinone 8 [cytosol] + H+ [extracellularC] => NAD [cytosol] + 2-Demethylmenaquinol 8 [cytosol] | several | 1.6.5.3 | - | -
NADH dehydrogenase (demethylmenaquinone-8 & 2.8 protons) | NADH [cytosol] + 3.8 H+ [cytosol] + 2-Demethylmenaquinone 8 [cytosol] => NAD [cytosol] + 2-Demethylmenaquinol 8 [cytosol] + 2.8 H+ [extracellularC] | several | 1.6.5.3 | - | -
t_Menaquinone 8 | Menaquinone 8 [boundary] <=> Menaquinone 8 [cytosol] | several | - | - | -
NADH dehydrogenase (menaquinone-8 & 3 protons) (periplasm) | NADH [cytosol] + 4 H+ [cytosol] + Menaquinone 8 [cytosol] => NAD [cytosol] + Menaquinol 8 [cytosol] + 3 H+ [extracellularC] | several | 1.6.5.3 | - | -
NADH dehydrogenase (menaquinone-8 & 2 protons) | NADH [cytosol] + 3 H+ [cytosol] + Menaquinone 8 [cytosol] => NAD [cytosol] + Menaquinol 8 [cytosol] + 2 H+ [extracellularC] | several | 1.6.5.3 | - | -
t_Ubiquinone-8 | Ubiquinone-8 [boundary] <=> Ubiquinone-8 [cytosol] | several | - | - | -
t_2-Oxobutyrate | 2-Oxobutyrate [boundary] <=> 2-Oxobutyrate [cytosol] | several | - | - | -
t_3MOP | 3MOP [boundary] <=> 3MOP [cytosol] | several | - | - | -
t_ABEE | ABEE [boundary] <=> ABEE [cytosol] | several | - | - | -
t_Neu5Ac | Neu5Ac [boundary] <=> Neu5Ac [cytosol] | several | - | - | -
t_Glycerol-3-phosphate | Glycerol-3-phosphate [boundary] <=> Glycerol-3-phosphate [cytosol] | several | - | - | -
t_H+ | H+ [boundary] <=> H+ [cytosol] | several | - | - | -
t_indol | indol [boundary] <=> indol [cytosol] | several | - | - | -
t_Nicotinamide ribonucleotide | Nicotinamide ribonucleotide [boundary] <=> Nicotinamide ribonucleotide [cytosol] | several | - | - | -
t_PAN | PAN [boundary] <=> PAN [cytosol] | several | - | - | -
t_Pyridoxal phosphate | Pyridoxal phosphate [boundary] <=> Pyridoxal phosphate [cytosol] | several | - | - | -
t_Zn2+ | Zn2+ [boundary] <=> Zn2+ [cytosol] | several | - | - | -
t_1,2-Diacyl-sn-glycerol dioctadecanoyl | 1,2-Diacyl-sn-glycerol dioctadecanoyl [boundary] <=> 1,2-Diacyl-sn-glycerol dioctadecanoyl [cytosol] | several | - | - | -
t_meso-2,6-Diaminopimelate | meso-2,6-Diaminopimelate [boundary] <=> meso-2,6-Diaminopimelate [cytosol] | several | - | - | -
t_L-Serine | L-Serine [boundary] <=> L-Serine [cytosol] | several | - | - | -
t_D-Fructose | D-Fructose [boundary] <=> D-Fructose [cytosol] | several | - | - | -
t_D-Mannose | D-Mannose [boundary] <=> D-Mannose [cytosol] | several | - | - | -
t_Cholesterol | Cholesterol [boundary] <=> Cholesterol [cytosol] | several | - | - | -
t_Oxalate | Oxalate [boundary] <=> Oxalate [cytosol] | several | - | - | -
t_L-Rhamnose | L-Rhamnose [boundary] <=> L-Rhamnose [cytosol] | several | - | - | -
t_beta D-Galactose | beta D-Galactose [boundary] <=> beta D-Galactose [cytosol] | several | - | - | -
t_Arabinan | Arabinan [boundary] <=> Arabinan [cytosol] | several | - | - | -
t_Melibiose | Melibiose [boundary] <=> Melibiose [cytosol] | several | - | - | -
t_Raffinose_Melitose | Melitose [boundary] <=> Melitose [cytosol] | several | - | - | -
t_Isovaleric_acid | Isovaleric acid [boundary] <=> Isovaleric acid [cytosol] | several | - | - | -
t_H2O2 | H2O2 [boundary] <=> H2O2 [cytosol] | several | - | - | -
NADH dehydrogenase (ubiquinone-8 & 3 protons) (periplasm) | NADH [cytosol] + 4 H+ [cytosol] + Ubiquinone-8 [cytosol] => NAD [cytosol] + Ubiquinol-8 [cytosol] + 3 H+ [extracellularC] | several | 1.6.5.3 | - | -
NADH:ubiquinone oxidoreductase | QH2 [cytosol] => Q [cytosol] + 2 H+ [extracellularC] | several | 1.6.5.3, 1.6.99.3 | - | -
NADH dehydrogenase (ubiquinone-8 & 4 protons) | NADH [cytosol] + 5 H+ [cytosol] + Ubiquinone-8 [cytosol] => NAD [cytosol] + Ubiquinol-8 [cytosol] + 4 H+ [extracellularC] | several | 1.6.5.3 | - | -
NADH dehydrogenase (methylmenaquinone-7 & 4 protons) | NADH [cytosol] + 5 H+ [cytosol] + methylmenaquinone 7 [cytosol] => NAD [cytosol] + methymenaquinol 7 [cytosol] + 4 H+ [extracellularC] | several | 1.6.5.3 | - | -
NADH dehydrogenase (ubiquinone-8 & 3.5 protons) | NADH [cytosol] + 4.5 H+ [cytosol] + Ubiquinone-8 [cytosol] => NAD [cytosol] + Ubiquinol-8 [cytosol] + 3.5 H+ [extracellularC] | several | 1.6.5.3 | - | -
t_Sulfite | Sulfite [boundary] <=> Sulfite [cytosol] | several | - | - | -

Subsystem: Transport